One subsystem of lb-wt_exponential_phaseContext_Model (extrevaro/e-merlin), a genome-scale metabolic model of Pseudomonas putida KT2440: 56 reactions and 17 genes.
The model file names no subsystems; reactions are grouped by the subsystem or pathway that their identifiers have in BiGG, VMH, KEGG or MetaCyc, so a group may be only a fragment of its pathway.

1. Benzoate transport via diffusion (extracellular to periplasm)
   Benzoate [extracellular space] <=> Benzoate [periplasm]
   Genes: PP_3168

2. L Carnosine transport via diffusion  extracellular to periplasm
   L-Carnosine [extracellular space] <=> L-Carnosine [periplasm]
   Genes: PP_0883

3. Cob(1)alamin transport via ton system (extermal)
   Cob(I)alamin [extracellular space] + H+ [periplasm] => Cob(I)alamin [periplasm] + H+ [cytosol]
   Genes: PP_0525 and PP_5306 and PP_5307 and PP_5308

4. D lysine transport via diffusion  extracellular to periplasm
   D-Lysine [extracellular space] <=> D-Lysine [periplasm]
   Genes: PP_1206

5. Dimethyl sulfone transport via diffusion  extracellular to periplasm
   Dimethyl sulfone [extracellular space] <=> Dimethyl sulfone [periplasm]
   Genes: PP_0234

6. Gallate outer membrane porin transport
   Gallic acid [extracellular space] <=> Gallic acid [periplasm]
   Genes: PP_2517

7. L Glycinylglutamine transport via diffusion  extracellular to periplasm
   L glycinylglutamine [extracellular space] <=> L glycinylglutamine [periplasm]
   Genes: PP_0883

8. L Histidinylglycine transport via diffusion  extracellular to periplasm
   L glycinylglutamate [extracellular space] <=> L glycinylglutamate [periplasm]
   Genes: PP_0883

9. L Glycinylglycine transport via diffusion  extracellular to periplasm
   Glycylglycine C4H8N2O3 [extracellular space] <=> Glycylglycine C4H8N2O3 [periplasm]
   Genes: PP_0883

10. L Glycinylmethionine transport via diffusion  extracellular to periplasm
   L Glycinylmethionine [extracellular space] <=> L Glycinylmethionine [periplasm]
   Genes: PP_0883

11. L GlyPhe transport via diffusion  extracellular to periplasm
   Glycylphenylalanine [extracellular space] <=> Glycylphenylalanine [periplasm]
   Genes: PP_0883

12. L Glycinylserine transport via diffusion  extracellular to periplasm
   L glycinylserine [extracellular space] <=> L glycinylserine [periplasm]
   Genes: PP_0883

13. Guanine transport via diffusion (extracellular to periplasm)
   Guanine [extracellular space] <=> Guanine [periplasm]
   Genes: PP_4291 or PP_4293

14. Hexadecanoate transport via facilitated irreversible diffusion (extracellular to periplasm)
   Hexadecanoate (n-C16:0) [extracellular space] => Hexadecanoate (n-C16:0) [periplasm]
   Genes: PP_1689

15. Hexadecenoate transport via facilitated irreversible diffusion (extracellular to periplasm)
   Hexadecenoate (n-C16:1) [extracellular space] => Hexadecenoate (n-C16:1) [periplasm]
   Genes: PP_1689

16. L Histidinylglycine transport via diffusion  extracellular to periplasm
   L histidinylglycine [extracellular space] <=> L histidinylglycine [periplasm]
   Genes: PP_0883

17. L Histidinylhistidine transport via diffusion  extracellular to periplasm
   L histidinylhistidine [extracellular space] <=> L histidinylhistidine [periplasm]
   Genes: PP_0883

18. Heptanoate transport via diffusion  extracellular to periplasm
   Heptanoate [extracellular space] => Heptanoate [periplasm]
   Genes: PP_1689

19. Inosine transport via diffusion (extracellular to periplasm)
   Inosine [extracellular space] <=> Inosine [periplasm]
   Genes: PP_4291 or PP_4293

20. Leucylleucine transport via diffusion  extracellular to periplasm
   Leucylleucine [extracellular space] <=> Leucylleucine [periplasm]
   Genes: PP_0883

21. Linoleic acid  n C182  transport periplasm
   Linoleic acid (all cis C18:2) n-6 [extracellular space] => Linoleic acid (all cis C18:2) n-6 [periplasm]
   Genes: PP_1689

22. Nonanoate transport via diffusion  extracellular to periplasm
   Nonanoate C9H17O2 [extracellular space] => Nonanoate C9H17O2 [periplasm]
   Genes: PP_1689

23. Octadecanoate transport via facilitated irreversible diffusion (extracellular to periplasm)
   Octadecanoate (n-C18:0) [extracellular space] => Octadecanoate (n-C18:0) [periplasm]
   Genes: PP_1689

24. Octadecenoate (n-C18:1) transport via facilitated irreversible diffusion (extracellular to periplasm)
   Octadecenoate (n-C18:1) [extracellular space] => Octadecenoate (n-C18:1) [periplasm]
   Genes: PP_1689

25. Oxalate:Formate antiporter (extracellular to periplasm)
   Oxalate [extracellular space] <=> Oxalate [periplasm]

26. Pentasulfonate transport via diffusion  extracellular to periplasm
   Pentanesulfonate [extracellular space] <=> Pentanesulfonate [periplasm]
   Genes: PP_0234

27. 1  Phenyldecanoic acid transport via diffusion  extracellular to periplasm
   10 Phenyldecanoic acid [extracellular space] => 10 Phenyldecanoic acid [periplasm]
   Genes: PP_1689

28. 7 Phenylheptanoic acid transport via diffusion  extracellular to periplasm
   7 Phenylheptanoic acid [extracellular space] => 7 Phenylheptanoic acid [periplasm]
   Genes: PP_1689

29. 6 Phenylhexanoic transport via diffusion  extracellular to periplasm
   6 Phenylhexanoic acid [extracellular space] => 6 Phenylhexanoic acid [periplasm]
   Genes: PP_1689

30. 9 Phenylnonanoic acid transport via diffusion  extracellular to periplasm
   9 Phenylnonanoic acid [extracellular space] => 9 Phenylnonanoic acid [periplasm]
   Genes: PP_1689

31. 8 Phenyloctanoic acid transport via diffusion  extracellular to periplasm
   8 Phenyloctanoic acid [extracellular space] => 8 Phenyloctanoic acid [periplasm]
   Genes: PP_1689

32. 5 Phenylvaleric acid transport via diffusion  extracellular to periplasm
   5 phenylvaleric acid [extracellular space] => 5 phenylvaleric acid [periplasm]
   Genes: PP_1689

33. Phenyl pyruvate transport ex    pp
   Phenylpyruvate [extracellular space] <=> Phenylpyruvate [periplasm]

34. Diphosphate transporter  periplasm
   Diphosphate [extracellular space] <=> Diphosphate [periplasm]
   Genes: PP_0037

35. 6E  Octadec 6 enoic acid transport via facilitated irreversible diffusion  extracellular to periplasm
   Petroselaidic acid [extracellular space] => Petroselaidic acid [periplasm]
   Genes: PP_1689

36. Tetradecanoate transport via facilitated irreversible diffusion (extracellular to periplasm)
   Tetradecanoate (n-C14:0) [extracellular space] => Tetradecanoate (n-C14:0) [periplasm]
   Genes: PP_1689

37. Tetradecenoate transport via facilitated irreversible diffusion (extracellular to periplasm)
   Tetradecenoate (n-C14:1) [extracellular space] => Tetradecenoate (n-C14:1) [periplasm]
   Genes: PP_1689

38. Uridine transport via diffusion (extracellular to periplasm)
   Uridine [extracellular space] <=> Uridine [periplasm]
   Genes: PP_4291 or PP_4293

39. Vacenic acid  transport via  extracellular to periplasm
   Vaccenic acid [extracellular space] => Vaccenic acid [periplasm]
   Genes: PP_1689

40. Vanillin transport via diffusion  extracellular to periplasm
   Vanillin [extracellular space] <=> Vanillin [periplasm]
   Genes: PP_3739

41. Vanillate transport via diffusion  extracellular to periplasm
   Vanillate [extracellular space] <=> Vanillate [periplasm]
   Genes: PP_1383 or PP_3739

42. 6 acetylthiohexanoic acid transport via diffusion  extracellular to periplasm
   6 acetylthiohexanoic acid [extracellular space] => 6 acetylthiohexanoic acid [periplasm]
   Genes: PP_1689

43. Nicotinic acid transport
   6-Hydroxynicotinate [extracellular space] <=> 6-Hydroxynicotinate [periplasm]
   Genes: PP_3939

44. Adenosine transport via diffusion (extracellular to periplasm)
   Adenosine [extracellular space] <=> Adenosine [periplasm]
   Genes: PP_4291 or PP_4293

45. L Alaninylhistidine transport via diffusion  extracellular to periplasm
   L alaninylhistidine [extracellular space] <=> L alaninylhistidine [periplasm]
   Genes: PP_0883

46. L Alaninylleucine transport via diffusion  extracellular to periplasm
   L alaninylleucine [extracellular space] <=> L alaninylleucine [periplasm]
   Genes: PP_0883

47. L Alaninylthreonine transport via diffusion  extracellular to periplasm
   L alaninylthreonine [extracellular space] <=> L alaninylthreonine [periplasm]
   Genes: PP_0883

48. L Alaninyltryptophan transport via diffusion  extracellular to periplasm
   L alaninyltryptophan [extracellular space] <=> L alaninyltryptophan [periplasm]
   Genes: PP_0883

49. Beta alanyl L alanine transport via diffusion  extracellular to periplasm
   Beta alanylL alanine [extracellular space] <=> Beta alanylL alanine [periplasm]
   Genes: PP_0883

50. Beta alanyl beta alanine transport via diffusion  extracellular to periplasm
   Beta alanyl beta alanine [extracellular space] <=> Beta alanyl beta alanine [periplasm]
   Genes: PP_0883

51. Beta alanyl L glycine transport via diffusion  extracellular to periplasm
   Beta alanylL glycine [extracellular space] <=> Beta alanylL glycine [periplasm]
   Genes: PP_0883

52. L Histidinylglycine transport via diffusion  extracellular to periplasm
   Beta alanylL leucine [extracellular space] <=> Beta alanylL leucine [periplasm]
   Genes: PP_0883

53. Beta Alaninamide transport via diffusion  extracellular to periplasm
   Beta Alaninamide [extracellular space] <=> Beta Alaninamide [periplasm]
   Genes: PP_0883

54. Fatty acid (dodecanoate) transport via facilitated irreversible diffusion (extracellular to periplasm)
   Dodecanoate (n-C12:0) [extracellular space] => Dodecanoate (n-C12:0) [periplasm]
   Genes: PP_1689

55. Protocatechuate outher membrane transport
   3,4-Dihydroxybenzoate [extracellular space] <=> 3,4-Dihydroxybenzoate [periplasm]
   Genes: PP_1382

56. 4-Hydroxybenzoate transport (extracellular)
   4-Hydroxybenzoate [extracellular space] <=> 4-Hydroxybenzoate [periplasm]
   Genes: PP_1383

Genes: PP_3168, PP_0883, PP_0525, PP_5306, PP_5307, PP_5308, PP_1206, PP_0234, PP_2517, PP_4291, PP_4293, PP_1689, PP_0037, PP_3739, PP_1383, PP_3939, PP_1382

Subsystem: Transport, Outer Membrane